1260223.3 (emmamglass/Bacterial_Pathogens_GENRE_Database): Glycolysis / Gluconeogenesis
Organism: Chlamydia trachomatis IU888
18 reactions and 15 genes.
The model file names no subsystems; reactions are grouped by the subsystem or pathway that their identifiers have in BiGG, VMH, KEGG or MetaCyc, so a group may be only a fragment of its pathway.
Identifiers like ctrd:SOTOND1_00592 are KEGG genes, often of other species, which seem to stand in for this genome's matching genes.

- Dihydrolipoamide-E + NAD <-> Enzyme N6-(lipoyl)lysine + NADH + H+ in the cytosol. Enzyme N6-(Dihydrolipoyl)Lysine:Nad+ Oxidoreductase; Dihydrolipoyl Dehydrogenase (EC 1.8.1.4), encoded by ctrd:SOTOND1_00592.
- 6-O-phosphonato-alpha-D-glucopyranose <-> 6-O-phosphonato-beta-D-fructofuranose in the cytosol. RXN-6182 (EC 5.3.1.9), encoded by ctg:E11023_01970.
- ATP + 6-O-phosphonato-beta-D-fructofuranose <-> 1,6-di-O-phosphonato-beta-D-fructofuranose + ADP + H+ in the cytosol. 6-phosphofructokinase (EC 2.7.1.11), encoded by ctd:CTDEC_0205.
- 1,6-di-O-phosphonato-beta-D-fructofuranose <-> Glycerone-phosphate + Glyceraldehyde3-phosphate in the cytosol. 1,6-Diphosphofructose aldolase (EC 4.1.2.13), encoded by ctr:CT_215.
- Glyceraldehyde3-phosphate <-> Glycerone-phosphate in the cytosol. Triosephosphate Isomerase (EC 5.3.1.1), encoded by ctrd:SOTOND1_00345.
- NAD + Phosphate + Glyceraldehyde3-phosphate <-> NADH + H+ + 1,3-Bisphospho-D-glycerate in the cytosol. 3-phosphoglyceraldehyde dehydrogenase (EC 1.2.1.12, 1.2.1.59), encoded by ctrd:SOTOND1_00538.
- 3-Phosphoglycerate + ATP <-> 1,3-Bisphospho-D-glycerate + ADP in the cytosol. 3-PGK (EC 2.7.2.3), encoded by ctg:E11023_03655.
- Glucose-1-phosphate <-> D-glucose-6-phosphate in the cytosol. Phosphoglucomutase (EC 5.4.2.2, 5.4.2.5), encoded by salx:SALLE_v1c03860.
- D-glucose-6-phosphate <-> beta-D-Glucose 6-phosphate in the cytosol. Glucose-6-Phosphate Isomerase (EC 5.1.3.15, 5.3.1.9), encoded by ctg:E11023_01970.
- beta-D-Glucose 6-phosphate <-> D-fructose-6-phosphate in the cytosol. Glucose-6-Phosphate Isomerase (EC 5.3.1.9), encoded by ctg:E11023_01970.
- 3-Phosphoglycerate <-> 2-Phospho-D-glycerate in the cytosol. 2-Phospho-D-glycerate 2,3-phosphomutase (EC 5.4.2.1, 5.4.2.11, 5.4.2.12), encoded by ctrd:SOTOND1_00769.
- 2-Phospho-D-glycerate <-> Phosphoenolpyruvate + H2O in the cytosol. 14-3-2-protein (EC 4.2.1.11), encoded by ctrd:SOTOND1_00622.
- ADP + Phosphoenolpyruvate + H+ <-> ATP + Pyruvate in the cytosol. ATP:pyruvate 2-O-phosphotransferase (EC 2.7.1.40), encoded by ctrd:SOTOND1_00350.
- Pyruvate + TPP + H+ -> 2-Hydroxyethyl-ThPP + CO2 in the cytosol. pyruvate dehydrogenase E1 component alpha subunit (EC 1.2.4.1, 2.2.1.6, 4.1.1.1), encoded by ctrp:L11322_00252 or ctrd:SOTOND1_00255.
- Lipoamide + 2-Hydroxyethyl-ThPP <-> TPP + S-Acetyldihydrolipoamide in the cytosol. 2-(alpha-Hydroxyethyl)thiamine diphosphate:lipoamide (EC 1.2.4.1), encoded by ctrp:L11322_00252 or ctrd:SOTOND1_00255.
- Acetyl-CoA + Dihydrolipoamide <-> CoA + S-Acetyldihydrolipoamide in the cytosol. DIHYDLIPACETRANS-RXN (EC 2.3.1.12), encoded by ctrd:SOTOND1_00257.
- Oxaloacetate + GTP <-> CO2 + GDP + Phosphoenolpyruvate in the cytosol. Gtp:Oxaloacetate Carboxy-Lyase (Adding Gtp;Phosphoenolpyruvate-Forming) (EC 4.1.1.32), encoded by ctrd:SOTOND1_00757.
- Oxaloacetate + ITP -> CO2 + Phosphoenolpyruvate + IDP in the cytosol. Itp:Oxaloacetate Carboxy-Lyase (Adding Itp; Phosphoenolpyruvate-Forming) (EC 4.1.1.32), encoded by ctrd:SOTOND1_00757.

Genes: ctrd:SOTOND1_00622, ctrd:SOTOND1_00592, ctg:E11023_01970, ctg:E11023_03655, ctrp:L11322_00252, ctrd:SOTOND1_00255, ctd:CTDEC_0205, ctrd:SOTOND1_00345, salx:SALLE_v1c03860, ctrd:SOTOND1_00538, ctrd:SOTOND1_00769, ctr:CT_215, ctrd:SOTOND1_00350, ctrd:SOTOND1_00757, ctrd:SOTOND1_00257